Arginine and proline metabolism in Arthrobacter arilaitensis (strain DSM 16368 / CIP 108037 / JCM 13566 / Re117)
Subsystem of Path2Models BMID000000141900, a genome-scale metabolic model of Arthrobacter arilaitensis (strain DSM 16368 / CIP 108037 / JCM 13566 / Re117). It holds 46 reactions and 64 genes.
The model assigns no subsystems; reactions are grouped by the KEGG pathway of their KEGG reaction, so a group may be only a fragment of its pathway. Arrows are two-way because the pipeline did not curate directions.

reaction | equation | compartment | EC | gene rule | PMID
2-(Nomega-L-arginino)succinate arginine-lyase (fumarate-forming) | L-argininium(1+) + fumarate(2-) ⇌ (N(omega)-L-arginino)succinate(1-) | intracellular | 4.3.2.1 | argH [AARI_11520] or MetaCyc_GI6T_1237_MONOMER | -
L-Citrulline:L-aspartate ligase (AMP-forming) | H(+) + diphosphate(3-) + AMP + (N(omega)-L-arginino)succinate(1-) ⇌ L-citrulline zwitterion + ATP + L-aspartate(1-) | intracellular | 6.3.4.5 | argG [AARI_19910] or MetaCyc_GI6T_2165_MONOMER | -
Carbamoyl-phosphate:L-ornithine carbamoyltransferase | H(+) + L-citrulline zwitterion + phosphate ⇌ L-ornithinium(1+) + carbamoyl phosphate(2-) | intracellular | 2.1.3.3 | argF [AARI_11480] or MetaCyc_GI6T_1233_MONOMER | -
N2-Acetyl-L-ornithine amidohydrolase | H2O + N(2)-acetyl-L-ornithine zwitterion ⇌ L-ornithinium(1+) + acetate | intracellular | 3.5.1.14, 3.5.1.16 | argE [AARI_15430] or argJ [AARI_11450] or MetaCyc_GI6T_1684_MONOMER | -
N2-Acetyl-L-ornithine:L-glutamate N-acetyltransferase | L-ornithinium(1+) + N-acetyl-L-glutamate(2-) ⇌ N(2)-acetyl-L-ornithine zwitterion + L-glutamate | intracellular | 2.3.1.35 | argJ [AARI_11450] or argE [AARI_15430] or MetaCyc_GI6T_1230_MONOMER | -
N2-Acetyl-L-ornithine:2-oxoglutarate aminotransferase | 2-oxoglutarate + N(2)-acetyl-L-ornithine zwitterion ⇌ 2-acetamido-5-oxopentanoate + L-glutamate | intracellular | 2.6.1.11 | AARI_RS06320 [AARI_11470] or MetaCyc_GI6T_1232_MONOMER | -
N-acetyl-L-glutamate-5-semialdehyde:NADP+ 5-oxidoreductase (phosphrylating) | H(+) + N-acetyl-L-gamma-glutamyl phosphate(3-) + NADPH ⇌ 2-acetamido-5-oxopentanoate + NADP(+) + phosphate | intracellular | 1.2.1.38 | argC [AARI_11440] or MetaCyc_GI6T_1229_MONOMER | -
L-Glutamate:NADP+ oxidoreductase (deaminating) | H2O + NADP(+) + L-glutamate ⇌ H(+) + NH4(+) + 2-oxoglutarate + NADPH | intracellular | 1.4.1.13, 1.4.1.2, 1.4.1.3, 1.4.1.4 | gdhA [AARI_24680] or AARI_RS10570 [AARI_19420] or gltB [AARI_19430] or AARI_RS11350 [AARI_20900] or MetaCyc_GI6T_2107_MONOMER or MetaCyc_GI6T_2108_MONOMER or MetaCyc_GI6T_2672_MONOMER | -
L-glutamate:NAD+ oxidoreductase (deaminating) | H2O + NAD(+) + L-glutamate ⇌ H(+) + NADH(2-) + NH4(+) + 2-oxoglutarate | intracellular | 1.4.1.2, 1.4.1.3, 1.4.1.4 | AARI_RS11350 [AARI_20900] or gdhA [AARI_24680] or AARI_RS10570 [AARI_19420] or gltB [AARI_19430] or MetaCyc_GI6T_2267_MONOMER | -
(S)-1-pyrroline-5-carboxylate:NAD+ oxidoreductase | 2 H2O + (S)-1-pyrroline-5-carboxylate + NAD(+) ⇌ H(+) + NADH(2-) + L-glutamate | intracellular | 1.5.1.-, 1.5.1.12 | AARI_RS14425 [AARI_26900] or MetaCyc_GI6T_2896_MONOMER | -
L-Glutamate:ammonia ligase (ADP-forming) | H(+) + L-glutamine zwitterion + ADP + phosphate ⇌ NH4(+) + ATP + L-glutamate | intracellular | 6.3.1.2 | glnA [AARI_20350] or glnA [AARI_20580] or glsA [AARI_30730] or AARI_RS17160 [AARI_32090] or MetaCyc_GI6T_2210_MONOMER or MetaCyc_GI6T_2235_MONOMER | -
L-Glutamine amidohydrolase | H2O + L-glutamine zwitterion ⇌ NH4(+) + L-glutamate | intracellular | 1.4.1.13, 1.4.7.1, 3.5.1.2, 3.5.1.38, 4.3.3.6, 6.3.5.4, 6.3.5.5 | glsA [AARI_30730] or AARI_RS17160 [AARI_32090] or glnA [AARI_20350] or glnA [AARI_20580] or MetaCyc_GI6T_1906_MONOMER or MetaCyc_GI6T_1858_MONOMER or MetaCyc_GI6T_1859_MONOMER or MetaCyc_GI6T_2107_MONOMER or MetaCyc_GI6T_2108_MONOMER or MetaCyc_GI6T_3330_MONOMER or MetaCyc_GI6T_3470_MONOMER | -
(S)-1-pyrroline-5-carboxylate:NADP+ oxidoreductase | 2 H2O + (S)-1-pyrroline-5-carboxylate + NADP(+) ⇌ H(+) + NADPH + L-glutamate | intracellular | 1.5.1.12 | AARI_RS14425 [AARI_26900] | -
acetyl-CoA:L-glutamate N-acetyltransferase | H(+) + CoA + N-acetyl-L-glutamate(2-) ⇌ acetyl-CoA(4-) + L-glutamate | intracellular | 2.1.4.1, 2.3.1.1 | AARI_RS00890 [AARI_01080] or argJ [AARI_11450] or MetaCyc_GI6T_1230_MONOMER | -
L-Glutamate 5-semialdehyde:NAD+ oxidoreductase | H2O + L-glutamic 5-semialdehyde zwitterion + NAD(+) ⇌ 2 H(+) + NADH(2-) + L-glutamate | intracellular | 1.5.1.12 | AARI_RS14425 [AARI_26900] | -
ATP:L-glutamate 5-phosphotransferase | ATP + L-glutamate ⇌ L-gamma-glutamyl phosphate(2-) + ADP | intracellular | 2.7.2.11 | proB [AARI_18160] or MetaCyc_GI6T_1970_MONOMER | -
L-glutamate-5-semialdehyde:NADP+ 5-oxidoreductase (phosphorylating) | H(+) + L-gamma-glutamyl phosphate(2-) + NADPH ⇌ L-glutamic 5-semialdehyde zwitterion + NADP(+) + phosphate | intracellular | 1.2.1.41 | AARI_RS09890 [AARI_18150] or MetaCyc_GI6T_1969_MONOMER | -
R03314 | H(+) + H2O + (S)-1-pyrroline-5-carboxylate ⇌ L-glutamic 5-semialdehyde zwitterion | intracellular | - | - | -
L-Proline:NADP+ 5-oxidoreductase | 2 H(+) + (S)-1-pyrroline-5-carboxylate + NADPH ⇌ L-proline + NADP(+) | intracellular | 1.5.1.2 | proC [AARI_24730] or AARI_RS14425 [AARI_26900] or MetaCyc_GI6T_2677_MONOMER | -
trans-4-Hydroxy-L-proline:NADP+ 5-oxidoreductase | H(+) + H(+) + NADPH + 1-pyrroline-3-hydroxy-5-carboxylate ⇌ NADP(+) + trans-4-hydroxy-L-proline zwitterion | intracellular | 1.5.1.12, 1.5.1.2 | proC [AARI_24730] | -
trans-4-Hydroxy-L-proline:NAD+ 5-oxidoreductase | H(+) + H(+) + NADH(2-) + 1-pyrroline-3-hydroxy-5-carboxylate ⇌ NAD(+) + trans-4-hydroxy-L-proline zwitterion | intracellular | 1.5.1.12, 1.5.1.2 | proC [AARI_24730] | -
trans-4-Hydroxy-L-proline:(acceptor) oxidoreductase | H(+) + FADH2 + 1-pyrroline-3-hydroxy-5-carboxylate ⇌ trans-4-hydroxy-L-proline zwitterion + FAD | intracellular | 1.5.-.-, 1.5.1.12, 1.5.99.8 | proC [AARI_24730] | -
L-Proline:NAD+ 5-oxidoreductase | H(+) + H(+) + NADH(2-) + (S)-1-pyrroline-5-carboxylate ⇌ L-proline + NAD(+) | intracellular | 1.5.1.2, 1.5.99.8 | proC [AARI_24730] or AARI_RS14425 [AARI_26900] | -
L-1-Pyrroline-3-hydroxy-5-carboxylate:NAD+ oxidoreductase | 2 H2O + NAD(+) + 1-pyrroline-3-hydroxy-5-carboxylate ⇌ H(+) + NADH(2-) + 4-hydroxy-L-glutamate(1-) | intracellular | 1.5.1.-, 1.5.1.12 | AARI_RS14425 [AARI_26900] | -
L-1-Pyrroline-3-hydroxy-5-carboxylate:NADP+ oxidoreductase | 2 H2O + NADP(+) + 1-pyrroline-3-hydroxy-5-carboxylate ⇌ H(+) + 4-hydroxy-L-glutamate(1-) + NADPH | intracellular | 1.5.1.12 | AARI_RS14425 [AARI_26900] | -
L-erythro-4-Hydroxyglutamate:NAD+ oxidoreductase | H2O + L-4-hydroxyglutamate semialdehyde + NAD(+) ⇌ 2 H(+) + NADH(2-) + 4-hydroxy-L-glutamate(1-) | intracellular | 1.5.1.12, 1.5.99.8 | AARI_RS14425 [AARI_26900] | -
4-aminobutanal:NAD+ 1-oxidoreductase | H2O + 4-ammoniobutanal + NAD(+) ⇌ 2 H(+) + NADH(2-) + 4-aminobutanoate | intracellular | 1.2.1.-, 1.2.1.19, 1.2.1.3 | adh [AARI_01370] or AARI_RS04220 [AARI_07370] or MetaCyc_GI6T_2815_MONOMER | -
4-Aminobutyraldehyde:NAD+ oxidoreductase | H2O + 4-ammoniobutanal + NADP(+) ⇌ 2 H(+) + 4-aminobutanoate + NADPH | intracellular | 1.2.1.3 | adh [AARI_01370] or AARI_RS04220 [AARI_07370] | -
4-Guanidinobutanoate amidinohydrolase | urea + 4-aminobutanoate ⇌ 4-guanidinobutanoic acid zwitterion + H2O | intracellular | 3.5.3.7 | MetaCyc_GI6T_637_MONOMER | -
4-Guanidinobutanamide amidohydrolase | H2O + 4-guanidiniumylbutanamide(1+) ⇌ 4-guanidinobutanoic acid zwitterion + NH4(+) | intracellular | 3.5.1.4 | AARI_RS00660 [AARI_00670] or MetaCyc_GI6T_71_MONOMER | -
ATP:carbamate phosphotransferase | 2 H(+) + carbamoyl phosphate(2-) + ADP ⇌ CO(2) + NH4(+) + ATP | intracellular | 2.7.2.2 | - | -
L-arginine carboxy-lyase (agmatine-forming) | H(+) + L-argininium(1+) ⇌ CO(2) + agmatinium(2+) | intracellular | 4.1.1.19 | AARI_RS14455 [AARI_26960] | -
Agmatine amidinohydrolase | H2O + agmatinium(2+) ⇌ urea + putrescine | intracellular | 3.5.3.11 | speB [AARI_05810] | -
Putrescine:oxygen oxidoreductase (deaminating) | NH4(+) + hydrogen peroxide + 4-ammoniobutanal ⇌ putrescine + H2O + dioxygen | intracellular | 1.4.3.10, 1.4.3.22, 1.4.3.6 | MetaCyc_GI6T_2989_MONOMER | -
D-Proline:oxygen oxidoreductase | H(+) + hydrogen peroxide + 1-pyrroline-2-carboxylate ⇌ dioxygen + D-proline zwitterion | intracellular | 1.4.3.3 | AARI_RS10325 [AARI_18930] | -
cis-4-Hydroxy-D-proline:oxygen oxidoreductase (deaminating) | H(+) + 4-hydroxy-1-pyrroline-2-carboxylate + hydrogen peroxide ⇌ cis-4-hydroxy-D-proline zwitterion + dioxygen | intracellular | 1.4.3.3 | AARI_RS10325 [AARI_18930] | -
L-Arginine:oxygen 2-oxidoreductase (decarboxylating) | dioxygen + L-argininium(1+) ⇌ CO(2) + H2O + 4-guanidiniumylbutanamide(1+) | intracellular | 1.13.12.1 | - | -
urea-1-carboxylate amidohydrolase | 3 H(+) + urea-1-carboxylate + H2O ⇌ 2 CO(2) + 2 NH4(+) | intracellular | 3.5.1.54 | MetaCyc_GI6T_696_MONOMER | -
Creatine amidinohydrolase | H2O + creatine zwitterion ⇌ urea + sarcosine | intracellular | 3.5.3.3 | AARI_RS14605 [AARI_27250] or MetaCyc_GI6T_2932_MONOMER | -
N4-Acetylaminobutanal:NAD+ oxidoreductase | 2 H(+) + NADH(2-) + 4-acetamidobutanoate ⇌ 4-acetamidobutanal + H2O + NAD(+) | intracellular | 1.2.1.3 | adh [AARI_01370] or AARI_RS04220 [AARI_07370] or MetaCyc_GI6T_66_MONOMER or MetaCyc_GI6T_799_MONOMER or MetaCyc_GI6T_2807_MONOMER or MetaCyc_GI6T_2815_MONOMER or MetaCyc_GI6T_149_MONOMER or MetaCyc_GI6T_646_MONOMER | -
N-succinyl-L-glutamate 5-semialdehyde:NAD+ oxidoreductase | 2 H(+) + NADH(2-) + N-(3-carboxylatopropanoyl)-L-glutamate(3-) ⇌ N-succinyl-L-glutamic 5-semialdehyde(2-) + H2O + NAD(+) | intracellular | 1.2.1.71 | MetaCyc_GI6T_66_MONOMER or MetaCyc_GI6T_799_MONOMER or MetaCyc_GI6T_2807_MONOMER or MetaCyc_GI6T_2815_MONOMER | -
L-proline:(acceptor) oxidoreductase | H(+) + AH2 + (S)-1-pyrroline-5-carboxylate ⇌ L-proline + an oxidized electron acceptor | intracellular | 1.5.99.8 | AARI_RS14425 [AARI_26900] or proC [AARI_24730] or MetaCyc_GI6T_2896_MONOMER | -
R00135 | H2O + a peptide ⇌ L-proline + a peptide | intracellular | 3.4.11.5 | AARI_RS08875 [AARI_16180] | -
N-acetyl-L-citrulline amidohydrolase | H2O + N-acetyl-L-citrullinate ⇌ L-citrulline zwitterion + acetate | intracellular | 3.5.1.16, 3.5.1.- | argE [AARI_15430] or MetaCyc_GI6T_1684_MONOMER | -
ATP:N-acetyl-L-glutamate 5-phosphotransferase | ATP + N-acetyl-L-glutamate(2-) ⇌ N-acetyl-L-gamma-glutamyl phosphate(3-) + ADP | intracellular | 2.7.2.8 | argB [AARI_11460] or MetaCyc_GI6T_1231_MONOMER | -
Creatinine amidohydrolase | creatinine + H2O ⇌ creatine zwitterion | intracellular | 3.5.2.10 | AARI_RS14595 [AARI_27230] or MetaCyc_GI6T_2930_MONOMER | -